EMBL GEMs Campylobacter fetus subsp fetus RC11: genome-scale metabolic model of Campylobacter fetus subsp fetus RC11
Built automatically with CarveMe from the RefSeq genome (Machado et al. 2018, PMID 30192979).

The model has 1174 reactions, 944 metabolites and 468 genes. Metabolites by compartment: cytosol 661, periplasm 164, extracellular space 119.
The model file names no subsystems; reactions are grouped by the subsystem or pathway that their identifiers have in BiGG, VMH, KEGG or MetaCyc, so a group may be only a fragment of its pathway.

Subsystems (reactions, genes):
- Exchange and demand reactions: 121, 0
- Transport, Inner Membrane: 102, 26
- Cell Envelope Biosynthesis: 96, 25
- Glycerophospholipid metabolism: 83, 8
- Cofactor and Prosthetic Group Biosynthesis: 82, 76
- Transport, Outer Membrane Porin: 69, 4
- Nucleotide Salvage Pathway: 49, 24
- Transport: 48, 32
- Transport, extracellular: 35, 16
- Alternate Carbon Metabolism: 33, 17
- Lipopolysaccharide Biosynthesis / Recycling: 32, 13
- Inorganic Ion Transport and Metabolism: 27, 11
- Tyrosine, Tryptophan, and Phenylalanine Metabolism: 23, 19
- Purine and Pyrimidine Biosynthesis: 21, 22
- Arginine and proline metabolism: 19, 17
- Methionine Metabolism: 18, 8
- Membrane Lipid Metabolism: 15, 13
- Valine, leucine, and isoleucine metabolism: 15, 11
- Histidine metabolism: 14, 11
- Threonine and Lysine Metabolism: 13, 15
- Oxidative Phosphorylation: 12, 10
- Murein Recycling: 11, 9
- Citric Acid Cycle: 10, 10
- Amino acids and related molecules: 10, 8
- Glycine and Serine Metabolism: 10, 11
- Glycolysis / Gluconeogenesis: 10, 12
- Vitamins and Cofactor Biosynthesis: 9, 7
- Aromatic Compound degradation: 9, 0
- Pentose phosphate pathway: 9, 6
- Murein Biosynthesis: 9, 5
- Transport, Outer Membrane: 8, 1
- Alanine and Aspartate Metabolism: 7, 6
- Reactions with no subsystem: 7, 4
- Cysteine Metabolism: 6, 8
- Nitrogen metabolism: 6, 5
- Lysine metabolism: 6, 3
- Amino Acid Metabolism: 6, 5
- Folate Metabolism: 6, 4
- 4 hydroxyphenylacetate catabolism: 5, 1
- TCA cycle: 5, 7
- Glutamate metabolism: 5, 4
- Anaplerotic Reactions: 5, 5
- Sulfur metabolism: 5, 1
- Pyruvate metabolism: 4, 4
- Fatty Acid Metabolism: 4, 0
- Riboflavin metabolism: 3, 3
- Respiratory chain: 3, 9
- Folate biosynthesis: 3, 2
- Pyrimidine catabolism: 3, 1
- PHAs Metabolism: 2, 0
- Lipids: 2, 1
- Fatty Acid Degradation: 2, 1
- Nucleotides: 2, 1
- Thiamine metabolism: 2, 2
- Fatty acid synthesis: 2, 4
- Glycerolipid Synthesis: 2, 1
- Membrane bioenergetics: 2, 1
- Wood Ljungadhl Pathway: 2, 2
- Energy Metabolism: 2, 1
- Glyoxylate Metabolism: 2, 1
- Carbohydrates and related molecules: 2, 0
- Nitrite metabolism: 2, 2
- Tyrosine metabolism: 2, 1
- Central Metabolism: 2, 1
- Biomass and maintenance functions: 2, 2
- Respiration: 2, 2
- Aminosugars metabolism: 1, 0
- IMP Biosynthesis: 1, 1
- Stickland Reaction: 1, 1
- Tryptophan metabolism: 1, 0
- Purine metabolism: 1, 0
- ROS Detoxification: 1, 1
- Nucleotide Metabolism: 1, 1
- Pyrimidine metabolism: 1, 1
- Secondary transporters: 1, 0
- UTP/CTP de novo Synthesis: 1, 1
- Methane metabolism: 1, 2
- Iron uptake and metabolism: 1, 0
- Glycolysis: 1, 0
- Galactose metabolism: 1, 0
- Glyoxylate and dicarboxylate metabolism: 1, 1
- Butanoate metabolism: 1, 1
- Polyprenyl Metabolism: 1, 1
- Nicotinate and nicotinamide metabolism: 1, 1
- Other: 1, 0
- Nitrate Reduction Pathway: 1, 0
- Photorespiration/Glyoxylate Degredation: 1, 1
- Aromatic Acid Breakdown: 1, 1
- Nucleotides and nucleic acids: 1, 3
- Glycogen and sucrose metabolism: 1, 1
- Oxidoreduction of electron transfer metabolites: 1, 1
- FUM transport: 1, 3
- Glycine, serine, alanine, and threonine metabolism: 1, 0
- Nucleotide interconversion: 1, 1
- Aminosugar metabolism: 1, 1

Biomass reaction Biomass reaction: 0.000215957 10-Formyltetrahydrofolate + 0.497466 L-Alanine + 0.000215957 S-Adenosyl-L-methionine + 0.286451 L-Arginine + 0.233442 L-Asparagine + 0.233442 L-Aspartate + 52.4155 ATP + 0.00504062 Calcium + 0.00504062 Chloride + 0.000557809 Coenzyme A + 9.68419e-05 Co2+ + 0.129292 CTP + 0.000686609 Cu2+ + 0.0886878 L-Cysteine + 0.0253397 DATP + 0.0261638 DCTP + 0.0261638 DGTP + 0.0253397 DTTP + 0.000215957 Flavin adenine dinucleotide oxidized + 0.00650293 Fe2+ + 0.00756142 Fe3+ + 0.254849 L-Glutamine + 0.254849 L-Glutamate + 0.59329 Glycine + 0.208303 GTP + 47.0666 H2O + 0.0917461 L-Histidine + 0.281354 L-Isoleucine + 0.189029 Potassium + 0.436303 L-Leucine + 0.332324 L-Lysine + 0.148832 L-Methionine + 0.00840103 Magnesium + 0.000215957 5,10-Methylenetetrahydrofolate + 0.000669178 Mn2+ + 9.68419e-05 Menaquinol 8 + 0.00177318 Nicotinamide adenine dinucleotide + 0.000432883 Nicotinamide adenine dinucleotide phosphate + 0.179414 L-Phenylalanine + 0.214074 L-Proline + 0.000215957 Pyridoxal 5'-phosphate + 0.000215957 Riboflavin + 0.208977 L-Serine + 0.004201 Sulfate + 0.000215957 5,6,7,8-Tetrahydrofolate + 0.000215957 Thiamine diphosphate + 0.245675 L-Threonine + 0.0550478 L-Tryptophan + 0.133541 L-Tyrosine + 0.0968419 Undecaprenyl-diphospho-N-acetylmuramoyl-(N-acetylglucosamine)-L-ala-D-glu-meso-2,6-diaminopimeloyl-D-ala-D-ala + 0.139553 UTP + 0.409798 L-Valine + 0.000330231 Zinc => 52.2462 ADP + 52.2462 H+ + 52.242 Phosphate + 0.749462 Diphosphate